AGORA 1.03 Prevotella denticola DSM20614: Pentose phosphate pathway
Organism: Prevotella denticola DSM20614
10 reactions and 11 genes.

reaction | equation | compartment | EC | gene rule | PMID
DRPAr: 2-Deoxy-D-ribose-5-phosphate acetaldehyde-lyase | 2-deoxy-D-ribose 5-phosphate(2-) <-> acetaldehyde + Glyceraldehyde 3-phosphate | cytosol | - | g.207238.CDS.1209 | -
TALA: Transaldolase | Glyceraldehyde 3-phosphate + Sedoheptulose 7-phosphate <-> D-Erythrose 4-phosphate + D-Fructose 6-phosphate | cytosol | 2.2.1.2 | - | -
FBA3: Sedoheptulose 1,7-bisphosphate D-glyceraldehyde-3-phosphate-lyase | Sedoheptulose 1,7-bisphosphate <-> Dihydroxyacetone phosphate + D-Erythrose 4-phosphate | cytosol | 4.1.2, 4.1.2.13 | g.207238.CDS.651 | -
TKT2: Transketolase | D-Erythrose 4-phosphate + D-xylulose 5-phosphate(2-) <-> D-Fructose 6-phosphate + Glyceraldehyde 3-phosphate | cytosol | 2.2.1.1 | g.207238.CDS.702 | -
TKT1: Transketolase | alpha-D-Ribose 5-phosphate + D-xylulose 5-phosphate(2-) <-> Glyceraldehyde 3-phosphate + Sedoheptulose 7-phosphate | cytosol | 2.2.1.1 | g.207238.CDS.702 | -
PFK_3: ATPSedoheptulose 7-phosphate 1-phosphotransferase | ATP + Sedoheptulose 7-phosphate -> ADP + H+ + Sedoheptulose 1,7-bisphosphate | cytosol | 2.7.1, 2.7.1.11 | g.207238.CDS.1382 or (g.207238.CDS.88 or g.207238.CDS.427) | -
PPM: Phosphopentomutase | alpha-D-Ribose 1-phosphate <-> alpha-D-Ribose 5-phosphate | cytosol | 5.4.2, 5.4.2.2, 5.4.2.7 | g.207238.CDS.1258 | -
PRPPS: Phosphoribosylpyrophosphate Synthetase | ATP + alpha-D-Ribose 5-phosphate <-> AMP + H+ + 5-Phospho-alpha-D-ribose 1-diphosphate | cytosol | 2.7.6.1 | g.207238.CDS.2056 | -
RPI: Ribose-5-Phosphate Isomerase | alpha-D-Ribose 5-phosphate <-> D-ribulose 5-phosphate(2-) | cytosol | 5.3.1.6 | g.207238.CDS.783 | -
RPE: Ribulose 5-Phosphate 3-Epimerase | D-ribulose 5-phosphate(2-) <-> D-xylulose 5-phosphate(2-) | cytosol | 5.1.3.1 | g.207238.CDS.463 or g.207238.CDS.359 | -